A KEGG organism pathway
Organism: Wolbachia endosymbiont of Cimex lectularius (Prokaryotes > Bacteria > Alphaproteobacteria > Wolbachia)
Projected from a reference pathway through KEGG orthologs, so not all of it need apply to this organism.

## Reaction sequence 1
(1) Acetyl-CoA + Oxaloacetate <=> Citrate. Citrate + CoA <=> Acetyl-CoA + H2O + Oxaloacetate (R00351, EC 2.3.3.1). Catalysed by citrate synthase: gltA (WCLE_00370).
(2) Citrate <=> Isocitrate. Citrate <=> cis-Aconitate + H2O (R01325, EC 4.2.1.3). Catalysed by aconitate hydratase: acnA (WCLE_00150). Then: Isocitrate <=> cis-Aconitate + H2O (R01900, EC 4.2.1.3). Catalysed by aconitate hydratase: acnA. Alternatively: Citrate <=> Isocitrate (R01324, EC 4.2.1.3). Catalysed by aconitate hydratase: acnA.
(3) Isocitrate => 2-Oxoglutarate. Isocitrate + NADP+ <=> Oxalosuccinate + NADPH + H+ (R01899, EC 1.1.1.42). Catalysed by isocitrate dehydrogenase: icd (WCLE_001150). Then: Oxalosuccinate <=> 2-Oxoglutarate + CO2 (R00268, EC 1.1.1.42). Catalysed by isocitrate dehydrogenase: icd. Alternatively: Isocitrate + NADP+ <=> 2-Oxoglutarate + CO2 + NADPH + H+ (R00267, EC 1.1.1.42). Catalysed by isocitrate dehydrogenase: icd.
(4) 2-Oxoglutarate + Enzyme N6-(lipoyl)lysine => [Dihydrolipoyllysine-residue succinyltransferase] S-succinyldihydrolipoyllysine. 2-Oxoglutarate + Thiamin diphosphate <=> 3-Carboxy-1-hydroxypropyl-ThPP + CO2 (R00621, EC 1.2.4.2). Catalysed by 2-oxoglutarate dehydrogenase E1 component: sucA (WCLE_007840). Then: 3-Carboxy-1-hydroxypropyl-ThPP + Enzyme N6-(lipoyl)lysine <=> [Dihydrolipoyllysine-residue succinyltransferase] S-succinyldihydrolipoyllysine + Thiamin diphosphate (R03316, EC 1.2.4.2). Catalysed by 2-oxoglutarate dehydrogenase E1 component: sucA. Alternatively: 2-Oxoglutarate + Enzyme N6-(lipoyl)lysine <=> [Dihydrolipoyllysine-residue succinyltransferase] S-succinyldihydrolipoyllysine + CO2 (R01700, EC 1.2.4.2). Catalysed by 2-oxoglutarate dehydrogenase E1 component: sucA.
(5) [Dihydrolipoyllysine-residue succinyltransferase] S-succinyldihydrolipoyllysine <=> Succinyl-CoA + Enzyme N6-(dihydrolipoyl)lysine. Succinyl-CoA + Enzyme N6-(dihydrolipoyl)lysine <=> CoA + [Dihydrolipoyllysine-residue succinyltransferase] S-succinyldihydrolipoyllysine (R02570, EC 2.3.1.61). Catalysed by 2-oxoglutarate dehydrogenase E2 component (dihydrolipoamide succinyltransferase): sucB (WCLE_010890).
(6) Enzyme N6-(dihydrolipoyl)lysine <=> Enzyme N6-(lipoyl)lysine. Enzyme N6-(dihydrolipoyl)lysine + NAD+ <=> Enzyme N6-(lipoyl)lysine + NADH + H+ (R07618, EC 1.8.1.4). Catalysed by dihydrolipoyl dehydrogenase: lpd (WCLE_002730), lpd (WCLE_011520).
(7) Succinyl-CoA <=> Succinate. ATP + Succinate + CoA <=> ADP + Orthophosphate + Succinyl-CoA (R00405, EC 6.2.1.5). Catalysed by succinyl-CoA synthetase alpha subunit: sucD (WCLE_005100); succinyl-CoA synthetase beta subunit: sucC (WCLE_005090).
(8) Succinate <=> Fumarate. Quinone + Succinate <=> Hydroquinone + Fumarate (R02164, EC 1.3.5.1). Catalysed by succinate dehydrogenase flavoprotein subunit: sdhA (WCLE_001240); succinate dehydrogenase iron-sulfur subunit: sdhB (WCLE_00480); succinate dehydrogenase cytochrome b subunit: sdhC (WCLE_003550); succinate dehydrogenase membrane anchor subunit: sdhD (WCLE_003540).
(9) Fumarate <=> (S)-Malate. (S)-Malate <=> Fumarate + H2O (R01082, EC 4.2.1.2). Catalysed by fumarate hydratase, class II: fumC (WCLE_005970).
(10) (S)-Malate <=> Oxaloacetate. (S)-Malate + NAD+ <=> Oxaloacetate + NADH + H+ (R00342, EC 1.1.1.37). Catalysed by malate dehydrogenase: mdh (WCLE_005380).

## Reaction sequence 2
(1) Pyruvate + Thiamin diphosphate => 2-(alpha-Hydroxyethyl)thiamine diphosphate. Pyruvate + Thiamin diphosphate <=> 2-(alpha-Hydroxyethyl)thiamine diphosphate + CO2 (R00014, EC 1.2.4.1). Catalysed by pyruvate dehydrogenase E1 component subunit alpha: pdhA (WCLE_00840); pyruvate dehydrogenase E1 component subunit beta: pdhB (WCLE_002580).
(2) 2-(alpha-Hydroxyethyl)thiamine diphosphate + Enzyme N6-(lipoyl)lysine <=> [Dihydrolipoyllysine-residue acetyltransferase] S-acetyldihydrolipoyllysine + Thiamin diphosphate (R03270, EC 1.2.4.1). Catalysed by pyruvate dehydrogenase E1 component subunit alpha: pdhA; pyruvate dehydrogenase E1 component subunit beta: pdhB.
(3) [Dihydrolipoyllysine-residue acetyltransferase] S-acetyldihydrolipoyllysine <=> Acetyl-CoA + Enzyme N6-(dihydrolipoyl)lysine. Acetyl-CoA + Enzyme N6-(dihydrolipoyl)lysine <=> CoA + [Dihydrolipoyllysine-residue acetyltransferase] S-acetyldihydrolipoyllysine (R02569, EC 2.3.1.12). Catalysed by pyruvate dehydrogenase E2 component (dihydrolipoyllysine-residue acetyltransferase): pdhC (WCLE_004220).
  Alternative to steps 1-3: Pyruvate => Acetyl-CoA. Pyruvate + CoA + NAD+ <=> Acetyl-CoA + CO2 + NADH + H+ (R00209, EC 1.2.1.104). Catalysed by pyruvate dehydrogenase E1 component subunit alpha: pdhA; pyruvate dehydrogenase E1 component subunit beta: pdhB; dihydrolipoyl dehydrogenase: lpd; pyruvate dehydrogenase E2 component (dihydrolipoyllysine-residue acetyltransferase): pdhC.
(4) Enzyme N6-(dihydrolipoyl)lysine <=> Enzyme N6-(lipoyl)lysine. Reaction R07618 (lpd), as in step 6 of reaction sequence 1.

This pathway is Citrate cycle (TCA cycle) - Wolbachia endosymbiont of Cimex lectularius.
KEGG pathway wcl00020
Class: Metabolism > Carbohydrate metabolism

## Modules complete in this genome
  Citrate cycle, first carbon oxidation, oxaloacetate => 2-oxoglutarate (M00010)
  Citrate cycle, second carbon oxidation, 2-oxoglutarate => oxaloacetate (M00011)
  Citrate cycle (TCA cycle, Krebs cycle) (M00009)
  Pyruvate oxidation, pyruvate => acetyl-CoA (M00307)
